Pathway: Two-component system - Candidatus Nitrosopumilus sp. SW
KEGG pathway niw02020
Organism: Candidatus Nitrosopumilus sp. SW (Prokaryotes > Archaea > Nitrososphaerota > Nitrosopumilus)
Genes are placed on KEGG's reference pathway by orthology. The organism may not use every step.
Class: Environmental Information Processing > Signal transduction

[Genes]
Nisw_08895: type IV secretory pathway protein [K07332]
Nisw_05785: CoA ester lyase [K01644; EC 4.1.3.34]
Nisw_01925: P-II family nitrogen regulator [K04751]
Nisw_06300: P-II family nitrogen regulator [K04751]
Nisw_07150: P-II family nitrogen regulator [K04751]
glnA (Nisw_05055): type I glutamate--ammonia ligase [K01915; EC 6.3.1.2]
glnA (Nisw_05155): type I glutamate--ammonia ligase [K01915; EC 6.3.1.2]
Nisw_00545: thiolase family protein [K00626; EC 2.3.1.9]
Nisw_05730: thiolase domain-containing protein [K00626; EC 2.3.1.9]
Nisw_02970: response regulator [K03413]
Nisw_04045: response regulator [K03413]
Nisw_05795: response regulator [K03413]
Nisw_08170: response regulator [K03413]
